One subsystem of SRR9205712.asm1 (Gibbons-Lab/2021_microbiome_course_data), a genome-scale metabolic model of an organism or community that the file does not name: 6 reactions and 1 gene.
The model file names no subsystems; reactions are grouped by the subsystem or pathway that their identifiers have in BiGG, VMH, KEGG or MetaCyc, so a group may be only a fragment of its pathway.

reaction | equation | compartment | EC | gene rule | PMID
Acetamide transport, extracellular | Acetamide [extracellular space] → Acetamide [cytosol] | several | - | - | -
Release of biotin across the basolatral membrane | Biotin [cytosol] ⇌ Biotin [extracellular space] | several | - | - | -
DH23t | 2,3-Dihydroxybenzoate [cytosol] + H+ [cytosol] → 2,3-dihydroxybenzoate [extracellular space] | several | - | - | -
HAMt | Hydroxylamine [extracellular space] → Hydroxylamine [cytosol] | several | - | - | -
IBTOLt | Isobutanol [cytosol] → Isobutanol [extracellular space] | several | - | - | -
Inorganic phosphate exchange, diffusion | Phosphate [cytosol] → Phosphate [extracellular space] | several | - | k141_41_46 | -

Subsystem: Transport of unknown mechanism